GCF_003459885.1 (pascalaldo/bigg_models_data): Membrane Lipid Metabolism
Organism: an organism or community that the file does not name
6 reactions and 11 genes.
The model file names no subsystems; reactions are grouped by the subsystem or pathway that their identifiers have in BiGG, VMH, KEGG or MetaCyc, so a group may be only a fragment of its pathway.

1. Acetyl-CoA C-acetyltransferase (ACACT1r), EC 2.3.1.9
   2 Acetyl-CoA <=> Acetoacetyl-CoA + CoA  (cytosol)
   Genes: CLOINNGCF_003459885_15130 or CLOINNGCF_003459885_15135

2. Acetyl-CoA carboxylase (ACCOAC), EC 6.4.1.2
   Acetyl-CoA + ATP + Bicarbonate => ADP + H+ + Malonyl CoA + Phosphate  (cytosol)
   Genes: CLOINNGCF_003459885_14810 or CLOINNGCF_003459885_14815 or (CLOINNGCF_003459885_14800 and CLOINNGCF_003459885_14805) or (CLOINNGCF_003459885_14800 and CLOINNGCF_003459885_14810) or (CLOINNGCF_003459885_14800 and CLOINNGCF_003459885_14815) or (CLOINNGCF_003459885_14805 and CLOINNGCF_003459885_14810 and CLOINNGCF_003459885_14815) or (CLOINNGCF_003459885_14800 and CLOINNGCF_003459885_14805 and CLOINNGCF_003459885_14810 and CLOINNGCF_003459885_14815) or (CLOINNGCF_003459885_14800 and CLOINNGCF_003459885_14805 and CLOINNGCF_003459885_14810 and CLOINNGCF_003459885_15800) or (CLOINNGCF_003459885_14805 and CLOINNGCF_003459885_14810 and CLOINNGCF_003459885_14815 and CLOINNGCF_003459885_15800)

3. Acyl-CoA dehydrogenase (tetradecanoyl-CoA) (ACOAD6f), EC 1.3.3.6, 1.3.8.7, 1.3.8.8, 1.3.8.9, 1.3.99.-, 1.3.99.3
   FAD + Tetradecanoyl-CoA (n-C14:0CoA) <=> FADH2 + Trans-Tetradec-2-enoyl-CoA  (cytosol)

4. 3-hydroxyacyl-CoA dehydrogenase (acetoacetyl-CoA) (HACD1i), EC 1.1.1.35
   (S)-3-Hydroxybutanoyl-CoA + NAD+ => Acetoacetyl-CoA + H+ + NADH  (cytosol)
   Genes: CLOINNGCF_003459885_15110

5. Acyl-CoA dehydrogenase (butanoyl-CoA) (ACOAD1f), EC 1.3.3.6, 1.3.8.1, 1.3.8.7, 1.3.99.-, 1.3.99.3
   Butanoyl-CoA + FAD => Crotonoyl-CoA + FADH2  (cytosol)

6. Acyl-CoA dehydrogenase (butanoyl-CoA) (ACOAD1fr)
   Crotonoyl-CoA + FADH2 => Butanoyl-CoA + FAD  (cytosol)
   Genes: CLOINNGCF_003459885_15115 or CLOINNGCF_003459885_15120 or CLOINNGCF_003459885_15125

Genes: CLOINNGCF_003459885_15130, CLOINNGCF_003459885_15135, CLOINNGCF_003459885_14810, CLOINNGCF_003459885_14815, CLOINNGCF_003459885_14800, CLOINNGCF_003459885_14805, CLOINNGCF_003459885_15800, CLOINNGCF_003459885_15115, CLOINNGCF_003459885_15120, CLOINNGCF_003459885_15125, CLOINNGCF_003459885_15110